# Cardiolipin Biosynthesis CL(18:2(9Z,12Z)/16:0/20:4(5Z,8Z,11Z,14Z)/20:2(11Z,14Z)) (SMP0216957)

Organism: Homo sapiens
Category: Metabolite Pathway / Metabolic

## Description
Cardiolipin (CL) is an important component of the inner mitochondrial membrane where it constitutes about 20% of the total lipid composition. It is essential for the optimal function of numerous enzymes that are involved in mitochondrial energy metabolism (Wikipedia). Cardiolipin biosynthesis occurs mainly in the mitochondria, but there also exists an alternative synthesis route for CDP-diacylglycerol that takes place in the endoplasmic reticulum. This second route may supplement this pathway. All membrane-localized enzymes are coloured dark green in the image. First, dihydroxyacetone phosphate (or glycerone phosphate) from glycolysis is used by the cytosolic enzyme glycerol-3-phosphate dehydrogenase [NAD(+)] to synthesize sn-glycerol 3-phosphate. Second, the mitochondrial outer membrane enzyme glycerol-3-phosphate acyltransferase esterifies an acyl-group to the sn-1 position of sn-glycerol 3-phosphate to form 1-acyl-sn-glycerol 3-phosphate (lysophosphatidic acid or LPA). Third, the enzyme 1-acyl-sn-glycerol-3-phosphate acyltransferase converts LPA into phosphatidic acid (PA or 1,2-diacyl-sn-glycerol 3-phosphate) by esterifying an acyl-group to the sn-2 position of the glycerol backbone. PA is then transferred to the inner mitochondrial membrane to continue cardiolipin synthesis. Fourth, magnesium-dependent phosphatidate cytidylyltransferase catalyzes the conversion of PA into CDP-diacylglycerol. Fifth, CDP-diacylglycerol--glycerol-3-phosphate 3-phosphatidyltransferase synthesizes phosphatidylglycerophosphate (PGP). Sixth, phosphatidylglycerophosphatase and protein-tyrosine phosphatase dephosphorylates PGP to form phosphatidylglycerol (PG). Last, cardiolipin synthase catalyzes the synthesis of cardiolipin by transferring a phosphatidyl group from a second CDP-diacylglycerol to PG. It requires a divalent metal cation cofactor.

## References
PMID 16678169, PMID 21173190, PMID 22409430, PMID 16460752, PMID 24549054, PMID 7772607, PMID 14702039, PMID 17974005